One subsystem of MIT1002-GEM (C-CoMP-STC/GEM-mit1002), a genome-scale metabolic model of an organism or community that the file does not name: 8 reactions and 6 genes.
The model file names no subsystems; reactions are grouped by the subsystem or pathway that their identifiers have in BiGG, VMH, KEGG or MetaCyc, so a group may be only a fragment of its pathway.

- H+ + H2CO3 ⇌ H2O + CO2 in the cytosol. carbonate hydro-lyase (carbon-dioxide-forming) (EC 4.2.1.1), encoded by G_WP_014948664.1 [WP_014948664.1] or G_WP_014948664.1 [WP_014948664.1].
- H+ + H2CO3 + Cyanate ⇌ CO2 + Carbamate in the cytosol. Cyanate C-N-lyase (EC 4.2.1.104), no gene assigned.
- 2 H+ + Carbamate → CO2 + NH3 in the cytosol. carbamate hydro-lyase (EC 4.2.1.104, 3.5.1.110), no gene assigned.
- 3 NADH + 5 H+ + Nitrite → 2 H2O + 3 NAD + NH3 in the cytosol. ammonium-hydroxide:NADP+ oxidoreductase (EC 1.7.1.15, 1.7.1.4, 1.6.6.-), encoded by nirD [WP_014975661.1] and nirB [WP_049586997.1].
- NADH + 2 O2 + 2 NO → NAD + H+ + 2 Nitrate in the cytosol. nitric oxide, NAD(P)H2:oxygen oxidoreductase (EC 1.14.12.17), encoded by hmpA [WP_049588180.1].
- Nitrate [cytosol] + 2 Cytochrome c2+ [cytosol] + 2 H+ [extracellular space] ⇌ Nitrite [cytosol] + 2 Cytochrome c3+ [cytosol] + H2O [cytosol]. Nitrate:cytochrome oxidoreductase (EC 1.9.6.1), encoded by narB [WP_049586998.1].
- 2 H+ + Nitrite + Reduced azurin ⇌ H2O + NO + Oxidized azurin in the cytosol. nitric-oxide:oxidized azurin oxidoreductase (EC 4.4.1.13, 1.7.2.1), encoded by malY [WP_049588230.1].
- NADPH + 2 O2 + 2 NO → NADP + H+ + 2 Nitrate in the cytosol. nitric oxide, NADPH2:oxygen oxidoreductase (EC 1.14.12.17), encoded by hmpA [WP_049588180.1].

Subsystem: Nitrogen metabolism